Purine synthesis in Escherichia coli 97 0010
Subsystem of AGORA2 Escherichia coli 97 0010, a genome-scale metabolic model of Escherichia coli 97 0010, version 2.01. It holds 13 reactions and 13 genes.

reaction | equation | compartment | EC | gene rule | PMID
ADSL1r: adenylsuccinate lyase | N6-(1,2-Dicarboxyethyl)-AMP ⇌ AMP + Fumarate | cytosol | 4.3.2.2 | (WP_000423729.1 or EC970010_RS08610) or (WP_000423729.1 or EC970010_RS08610) | -
ADSL2r: adenylosuccinate lyase | (S)-2-[5-Amino-1-(5-phospho-D-ribosyl)imidazole-4-carboxamido]succinate ⇌ 5-Amino-1-(5-Phospho-D-ribosyl)imidazole-4-carboxamide + Fumarate | cytosol | 4.3.2.2 | (EC970010_RS08610 or WP_000423729.1) or (WP_000423729.1 or EC970010_RS08610) | -
AICART: Phosphoribosylaminoimidazolecarboxamide Formyltransferase | 10-Formyltetrahydrofolate + 5-Amino-1-(5-Phospho-D-ribosyl)imidazole-4-carboxamide ⇌ 5-Formamido-1-(5-phospho-D-ribosyl)imidazole-4-carboxamide + 5,6,7,8-Tetrahydrofolate | cytosol | 2.1.2.3 | 1005419.3.4831_12.peg | -
IMPC: IMP Cyclohydrolase | H2O + IMP ⇌ 5-Formamido-1-(5-phospho-D-ribosyl)imidazole-4-carboxamide | cytosol | 2.1.2.3, 3.5.4.10 | 1005419.3.4831_12.peg | -
GLUPRT: Glutamine Phosphoribosyldiphosphate Amidotransferase | L-glutamine + H2O + 5-Phospho-alpha-D-ribose 1-diphosphate → L-glutamate + Diphosphate + 5-Phospho-beta-D-ribosylamine | cytosol | 2.4.2.14 | 1005419.3.2958.peg | -
PRAGS: phosphoribosylglycinamide synthetase | ATP + Glycine + 5-Phospho-beta-D-ribosylamine → ADP + N1-(5-Phospho-D-ribosyl)glycinamide + H+ + phosphate | cytosol | 6.3.4.13 | 1005419.3.4830.peg | -
GARFTi: phosphoribosylglycinamide formyltransferase, irreversible | 10-Formyltetrahydrofolate + N1-(5-Phospho-D-ribosyl)glycinamide → N2-Formyl-N1-(5-phospho-D-ribosyl)glycinamide + H+ + 5,6,7,8-Tetrahydrofolate | cytosol | 2.1.2.2 | 1005419.3.3192_3.peg | -
PRFGS: Phosphoribosylformylglycinamidine Synthase | ATP + N2-Formyl-N1-(5-phospho-D-ribosyl)glycinamide + L-glutamine + H2O → ADP + 2-(Formamido)-N1-(5-phospho-D-ribosyl)acetamidine + L-glutamate + H+ + phosphate | cytosol | 6.3.5.3 | 1005419.3.3258_5_6.peg or 1005419.3.3258_5_6.peg | -
PRAIS: phosphoribosylaminoimidazole synthase | ATP + 2-(Formamido)-N1-(5-phospho-D-ribosyl)acetamidine → ADP + 5-amino-1-(5-phospho-D-ribosyl)imidazole + 2 H+ + phosphate | cytosol | 6.3.3.1 | 1005419.3.3191_8.peg | -
AIRC4: Phosphoribosylaminoimidazole carboxylase | 5-amino-1-(5-phospho-D-ribosyl)imidazole + ATP + Bicarbonate → 5-amino-1-(5-phospho-D-ribosyl)imidazole-4-carboxylate + ADP + H+ + phosphate | cytosol | 4.1.1.21 | 1005419.3.639_15.peg | -
PRASCSi: phosphoribosylaminoimidazolesuccinocarboxamide synthase | 5-amino-1-(5-phospho-D-ribosyl)imidazole-4-carboxylate + L-aspartate + ATP → (S)-2-[5-Amino-1-(5-phospho-D-ribosyl)imidazole-4-carboxamido]succinate + ADP + H+ + phosphate | cytosol | 6.3.2.6 | 1005419.3.3167_10.peg | -
GART: GAR transformylase-T | ATP + Formate + N1-(5-Phospho-D-ribosyl)glycinamide → ADP + N2-Formyl-N1-(5-phospho-D-ribosyl)glycinamide + H+ + phosphate | cytosol | 2.1.2.- | WP_000173471.1 or EC970010_RS13415 | -
INSK: Insosine Kinase | ATP + Inosine → ADP + H+ + IMP | cytosol | 2.7.1.73 | EC970010_RS03170 | -